One subsystem of 1343071.3 (emmamglass/ProbioticsAndWomensHealth), a genome-scale metabolic model of Acinetobacter nosocomialis M2: 31 reactions and 34 genes.
The model file names no subsystems; reactions are grouped by the subsystem or pathway that their identifiers have in BiGG, VMH, KEGG or MetaCyc, so a group may be only a fragment of its pathway.
The model names genes by KEGG entries, such as pth:PTH_0951. These are probably homologs, not this organism's own genes.

1. S-Adenosyl-L-Methionine:Cobalt-Precorrin-5B (C1)-Methyltransferase, EC 2.1.1.195
   Cobalt-precorrin 5B + S-Adenosyl-L-methionine ⇌ S-Adenosyl-homocysteine + Cobalt-precorrin 6 + H+  (cytosol)
   Genes: pth:PTH_0951 or fpra:CG447_11805 or fpr:FP2_02770 or fpa:FPR_29210

2. Uroporphyrinogen Methyltransferase, EC 2.1.1.107
   UroporphyrinogenIII + 2 S-Adenosyl-L-methionine ⇌ 2 S-Adenosyl-homocysteine + H+ + Precorrin 2  (cytosol)
   Genes: fmy:HO273_02705 or ano:RR32_03865

3. S-Adenosyl-L-methionine:precorrin-3B C17-methyltransferase, EC 2.1.1.131
   Precorrin 3B + S-Adenosyl-L-methionine ⇌ Precorrin 4 + S-Adenosyl-homocysteine + 2 H+  (cytosol)
   Genes: fnc:HMPREF0946_00417

4. precorrin-3B C17-methyltransferase, EC 2.1.1.131
   Cobalt-precorrin 3 + S-Adenosyl-L-methionine ⇌ Cobalt-precorrin 4 + S-Adenosyl-homocysteine + H+  (cytosol)
   Genes: fnc:HMPREF0946_00417

5. S-Adenosyl-L-methionine:uroporphyrin-III C-methyltransferase, EC 1.3.1.76
   Precorrin 2 + NAD ⇌ Sirohydrochlorin + NADH + 2 H+  (cytosol)
   Genes: fmy:HO273_02705 or ano:RR32_03865

6. Sirohydrochlorin Ferrochelatase, EC 4.99.1.4
   Fe2+ + Sirohydrochlorin ⇌ Siroheme + 2 H+  (cytosol)
   Genes: fmy:HO273_02705 or ano:RR32_03865

7. Anaerobic Cobalt Chelatase, EC 4.99.1.3
   Co2+ + Sirohydrochlorin ⇌ Cobalt-precorrin 2 + 2 H+  (cytosol)
   Genes: kal:KALB_1452

8. Ferroxidase, Iron Ii:Oxygen Oxidoreductase, EC 1.16.3.1
   O2 + 4 H+ + 4 Fe2+ ⇌ 4 fe3 + 2 H2O  (cytosol)
   Genes: abc:ACICU_03377 or dvn:HQ394_11640 or acb:A1S_0800

9. precorrin-8X methylmutase, EC 5.4.1.2, 5.4.99.60
   Cobalt-precorrin 8 ⇌ Cobyrinate + H+  (cytosol)
   Genes: acy:Anacy_5827

10. Precorrin 8X 11,12-methylmutase, EC 5.4.1.2, 5.4.99.61
   Precorrin 8 + 3 H+ ⇌ Hydrogenobyrinate  (cytosol)
   Genes: acy:Anacy_5827

11. CobT, EC 2.4.2.21
   Dimethylbenzimidazole + Nicotinate ribonucleotide ⇌ H+ + Niacin + alpha-Ribazole 5'-phosphate  (cytosol)
   Genes: ano:RR32_09750

12. alpha-ribazole 5-phosphate phosphatase, EC 3.1.3.73
   alpha-Ribazole 5'-phosphate + H2O → alpha-Ribazole + Phosphate  (cytosol)
   Genes: ano:RR32_09745 or kre:GWK63_00375

13. Cobs, EC 2.7.8.26
   alpha-Ribazole + Adenosylcobinamide-GDP ⇌ Calomide + H+ + GMP  (cytosol)
   Genes: ano:RR32_09735

14. Atp:Cob(I)Alamin Co-Beta-Adenosyltransferase, EC 2.5.1.17
   Cbl + ATP ⇌ Calomide + Triphosphate  (cytosol)
   Genes: ano:RR32_02995

15. ATP:cobinamide Cobeta-adenosyltransferase, EC 2.5.1.17
   Cobinamide + ATP ⇌ Triphosphate + Adenosyl cobinamide  (cytosol)
   Genes: ano:RR32_02995

16. ATP:cob(I)yrinic acid-a,c-diamide Cobeta-adenosyltransferase, EC 2.5.1.17
   Cob(I)yrinate diamide + ATP ⇌ Adenosyl cobyrinate diamide + Triphosphate  (cytosol)
   Genes: ano:RR32_02995

17. rxn04413, EC 2.7.1.156
   Adenosyl cobinamide + GTP ⇌ GDP + Adenosyl cobinamide phosphate + H+  (cytosol)
   Genes: ano:RR32_09755

18. Adenosyl cobinamide phosphate guanyltransferase, EC 2.7.7.62
   GTP + Adenosyl cobinamide phosphate ⇌ Adenosylcobinamide-GDP + PPi  (cytosol)
   Genes: ano:RR32_09755

19. Adenosyl cobinamide kinase, EC 2.7.1.156
   Adenosyl cobinamide + ATP ⇌ Adenosyl cobinamide phosphate + ADP + H+  (cytosol)
   Genes: ano:RR32_09755

20. (S)-4-Amino-5-oxopentanoate 4,5-aminomutase, EC 5.4.3.8
   L-Glutamate1-semialdehyde ⇌ 5-Aminolevulinate  (cytosol)
   Genes: nah:F5544_08375 or ano:RR32_05300 or snr:SNOUR_37845

21. 5-Aminolevulinate hydro-lyase(adding 5-aminolevulinate and, EC 4.2.1.24
   2 5-Aminolevulinate → Porphobilinogen + 2 H2O + H+  (cytosol)
   Genes: acd:AOLE_15175

22. (4-[2-carboxyethyl]-3-[carboxymethyl]pyrrol-2-yl)methyltransferase (hydrolysing), EC 2.5.1.61, 4.3.1.8
   H2O + 4 Porphobilinogen → 4 NH3 + Hydroxymethylbilane  (cytosol)
   Genes: acb:A1S_0262

23. Hydroxymethylbilane hydro-lyase(cyclizing), EC 4.2.1.75
   Hydroxymethylbilane ⇌ H2O + UroporphyrinogenIII  (cytosol)
   Genes: ano:RR32_16750 or ial:IALB_0540

24. Uroporphyrinogen Iii Decarboxylase, EC 4.1.1.37
   4 H+ + UroporphyrinogenIII → 4 CO2 + CoproporphyrinogenIII  (cytosol)
   Genes: ano:RR32_05570

25. Coproporphyrinogen-Iii:S-Adenosyl-L-Methionine Oxidoreductase(Decarboxylating), EC 1.3.98.3, 1.3.99.22
   CoproporphyrinogenIII + 2 S-Adenosyl-L-methionine ⇌ ProtoporphyrinogenIX + 2 CO2 + 2 L-Methionine + 2 5'-Deoxyadenosine  (cytosol)
   Genes: csr:Cspa_c34350 or cap:CLDAP_23350 or mox:DAMO_2121

26. Protoporphyrinogen Oxidase (Ppox), EC 1.3.3.4
   3 O2 + 2 ProtoporphyrinogenIX ⇌ 6 H2O + 2 Protoporphyrin  (cytosol)
   Genes: halc:EY643_16875

27. FCLT, EC 4.99.1.1
   Protoporphyrin + Fe2+ ⇌ Heme + 2 H+  (cytosol)
   Genes: ano:RR32_16155

28. Heme O Biosynthesis, EC 2.5.1.-
   H2O + Heme + Farnesyldiphosphate ⇌ hemeO + PPi + H+  (cytosol)
   Genes: ano:RR32_06980

29. Magnesium-protoporphyrin IX chelatase, EC 6.6.1.1
   Mg + H2O + ATP + Protoporphyrin ⇌ Mg-protoporphyrin IX + ADP + Phosphate + 3 H+  (cytosol)
   Genes: mka:MK0192

30. Coproporphyrinogen Iii Oxidase, EC 1.3.3.3
   O2 + 2 H+ + CoproporphyrinogenIII → 2 H2O + 2 CO2 + ProtoporphyrinogenIX  (cytosol)
   Genes: ano:RR32_02040

31. RXN-10642, EC 4.1.1.37
   UroporphyrinogenI + 4 H+ → CoproporphyrinogenI + 4 CO2  (cytosol)
   Genes: ano:RR32_05570

Subsystem: Porphyrin and chlorophyll metabolism